One subsystem of Recon3_3 (opencobra/COBRA.papers), a genome-scale metabolic model of Homo sapiens: 4 reactions and 4 genes.
The model file names no subsystems; reactions are grouped by the subsystem or pathway that their identifiers have in BiGG, VMH, KEGG or MetaCyc, so a group may be only a fragment of its pathway.

reaction | equation | compartment | EC | gene rule | PMID
Acetyl Coenzyme A C-Acetyltransferase | 2 Acetyl Coenzyme A ⇌ CoA + Acetoacetyl Coenzyme A | cytosol | 2.3.1.9 | KRT17 | -
Acetyl Coenzyme A Acp Transacylase | Acetyl Coenzyme A + Acyl Carrier Protein ⇌ CoA + Acetyl-ACP | cytosol | 2.3.1.38 | FASN | 11756679, 15507492
Acetyl Coenzyme A Carboxylase | ATP + Bicarbonate + Acetyl Coenzyme A → H+ + ADP + Orthophosphate + Malonyl Coenzyme A | cytosol | 6.4.1.2 | ACACA or ACACA or (ACACA and ACACB) or (ACACA and ACACB) or ACACA or (ACACB and ACACA) or (ACACA and ACACB) or ACACA or (ACACA and ACACB) or ACACA | -
Malonyl Coenzyme A-Acp Transacylase | Acyl Carrier Protein + Malonyl Coenzyme A ⇌ CoA + Malonyl-[Acyl-Carrier Protein] | cytosol | 2.3.1.85 | FASN | 11756679, 15507492

Subsystem: Membrane Lipid Metabolism